modelSCE_PH20 (edkerk/pcSecYeastSpecies): Reactions with no subsystem (part 95 of 132)
Organism: Saccharomyces cerevisiae S288C
21264 reactions and 874 genes.

reaction | equation | compartment | EC | gene rule | PMID
r_YDR428C_peptide_translation | 1050 H2O + 525 ATP + 525 GTP + 12 Ala-tRNA(Ala) + 10 Arg-tRNA(Arg) + 17 Asn-tRNA(Asn) + 16 Asp-tRNA(Asp) + 5 Cys-tRNA(Cys) + 13 Gln-tRNA(Gln) + 16 Glu-tRNA(Glu) + 10 Gly-tRNA(Gly) + 5 His-tRNA(His) + 19 Ile-tRNA(Ile) + 31 Leu-tRNA(Leu) + 14 Lys-tRNA(Lys) + 9 Met-tRNA(Met) + 10 Phe-tRNA(Phe) + 10 Pro-tRNA(Pro) + 18 Ser-tRNA(Ser) + 16 Thr-tRNA(Thr) + 2 Trp-tRNA(Trp) + 14 Tyr-tRNA(Tyr) + 15 Val-tRNA(Val) -> 1050 H+ + 1050 phosphate + 525 ADP + 525 GDP + 12 tRNA(Ala) + 10 tRNA(Arg) + 17 tRNA(Asn) + 16 tRNA(Asp) + 5 tRNA(Cys) + 13 tRNA(Gln) + 16 tRNA(Glu) + 10 tRNA(Gly) + 5 tRNA(His) + 19 tRNA(Ile) + 31 tRNA(Leu) + 14 tRNA(Lys) + 9 tRNA(Met) + 10 tRNA(Phe) + 10 tRNA(Pro) + 18 tRNA(Ser) + 16 tRNA(Thr) + 2 tRNA(Trp) + 14 tRNA(Tyr) + 15 tRNA(Val) + YDR428C_peptide | cytoplasm | - | - | -
r_YDR437W_peptide_translation | 566 H2O + 283 ATP + 283 GTP + 5 Ala-tRNA(Ala) + 2 Arg-tRNA(Arg) + 3 Asn-tRNA(Asn) + 11 Asp-tRNA(Asp) + 2 Cys-tRNA(Cys) + 5 Gln-tRNA(Gln) + 6 Glu-tRNA(Glu) + 6 Gly-tRNA(Gly) + His-tRNA(His) + 13 Ile-tRNA(Ile) + 20 Leu-tRNA(Leu) + 5 Lys-tRNA(Lys) + 8 Met-tRNA(Met) + 5 Phe-tRNA(Phe) + 6 Pro-tRNA(Pro) + 11 Ser-tRNA(Ser) + 14 Thr-tRNA(Thr) + 4 Trp-tRNA(Trp) + 9 Tyr-tRNA(Tyr) + 5 Val-tRNA(Val) -> 566 H+ + 566 phosphate + 283 ADP + 283 GDP + 5 tRNA(Ala) + 2 tRNA(Arg) + 3 tRNA(Asn) + 11 tRNA(Asp) + 2 tRNA(Cys) + 5 tRNA(Gln) + 6 tRNA(Glu) + 6 tRNA(Gly) + tRNA(His) + 13 tRNA(Ile) + 20 tRNA(Leu) + 5 tRNA(Lys) + 8 tRNA(Met) + 5 tRNA(Phe) + 6 tRNA(Pro) + 11 tRNA(Ser) + 14 tRNA(Thr) + 4 tRNA(Trp) + 9 tRNA(Tyr) + 5 tRNA(Val) + YDR437W_peptide | cytoplasm | - | - | -
r_YDR440W_peptide_translation | 2334 H2O + 1167 ATP + 1167 GTP + 20 Ala-tRNA(Ala) + 29 Arg-tRNA(Arg) + 41 Asn-tRNA(Asn) + 36 Asp-tRNA(Asp) + 10 Cys-tRNA(Cys) + 22 Gln-tRNA(Gln) + 32 Glu-tRNA(Glu) + 28 Gly-tRNA(Gly) + 10 His-tRNA(His) + 38 Ile-tRNA(Ile) + 53 Leu-tRNA(Leu) + 56 Lys-tRNA(Lys) + 11 Met-tRNA(Met) + 22 Phe-tRNA(Phe) + 27 Pro-tRNA(Pro) + 58 Ser-tRNA(Ser) + 33 Thr-tRNA(Thr) + 2 Trp-tRNA(Trp) + 25 Tyr-tRNA(Tyr) + 30 Val-tRNA(Val) -> 2334 H+ + 2334 phosphate + 1167 ADP + 1167 GDP + 20 tRNA(Ala) + 29 tRNA(Arg) + 41 tRNA(Asn) + 36 tRNA(Asp) + 10 tRNA(Cys) + 22 tRNA(Gln) + 32 tRNA(Glu) + 28 tRNA(Gly) + 10 tRNA(His) + 38 tRNA(Ile) + 53 tRNA(Leu) + 56 tRNA(Lys) + 11 tRNA(Met) + 22 tRNA(Phe) + 27 tRNA(Pro) + 58 tRNA(Ser) + 33 tRNA(Thr) + 2 tRNA(Trp) + 25 tRNA(Tyr) + 30 tRNA(Val) + YDR440W_peptide | cytoplasm | - | - | -
r_YDR441C_peptide_translation | 730 H2O + 365 ATP + 365 GTP + 14 Ala-tRNA(Ala) + 5 Arg-tRNA(Arg) + 2 Asn-tRNA(Asn) + 10 Asp-tRNA(Asp) + Cys-tRNA(Cys) + 5 Gln-tRNA(Gln) + 17 Glu-tRNA(Glu) + 15 Gly-tRNA(Gly) + 6 His-tRNA(His) + 16 Ile-tRNA(Ile) + 19 Leu-tRNA(Leu) + 10 Lys-tRNA(Lys) + 3 Met-tRNA(Met) + 16 Phe-tRNA(Phe) + 8 Pro-tRNA(Pro) + 10 Ser-tRNA(Ser) + 9 Thr-tRNA(Thr) + 3 Tyr-tRNA(Tyr) + 13 Val-tRNA(Val) -> 730 H+ + 730 phosphate + 365 ADP + 365 GDP + 14 tRNA(Ala) + 5 tRNA(Arg) + 2 tRNA(Asn) + 10 tRNA(Asp) + tRNA(Cys) + 5 tRNA(Gln) + 17 tRNA(Glu) + 15 tRNA(Gly) + 6 tRNA(His) + 16 tRNA(Ile) + 19 tRNA(Leu) + 10 tRNA(Lys) + 3 tRNA(Met) + 16 tRNA(Phe) + 8 tRNA(Pro) + 10 tRNA(Ser) + 9 tRNA(Thr) + 3 tRNA(Tyr) + 13 tRNA(Val) + YDR441C_peptide | cytoplasm | - | - | -
r_YDR452W_peptide_translation | 2702 H2O + 1351 ATP + 1351 GTP + 26 Ala-tRNA(Ala) + 33 Arg-tRNA(Arg) + 39 Asn-tRNA(Asn) + 49 Asp-tRNA(Asp) + 5 Cys-tRNA(Cys) + 16 Gln-tRNA(Gln) + 56 Glu-tRNA(Glu) + 33 Gly-tRNA(Gly) + 13 His-tRNA(His) + 43 Ile-tRNA(Ile) + 51 Leu-tRNA(Leu) + 68 Lys-tRNA(Lys) + 20 Met-tRNA(Met) + 35 Phe-tRNA(Phe) + 32 Pro-tRNA(Pro) + 45 Ser-tRNA(Ser) + 30 Thr-tRNA(Thr) + 11 Trp-tRNA(Trp) + 27 Tyr-tRNA(Tyr) + 43 Val-tRNA(Val) -> 2702 H+ + 2702 phosphate + 1351 ADP + 1351 GDP + 26 tRNA(Ala) + 33 tRNA(Arg) + 39 tRNA(Asn) + 49 tRNA(Asp) + 5 tRNA(Cys) + 16 tRNA(Gln) + 56 tRNA(Glu) + 33 tRNA(Gly) + 13 tRNA(His) + 43 tRNA(Ile) + 51 tRNA(Leu) + 68 tRNA(Lys) + 20 tRNA(Met) + 35 tRNA(Phe) + 32 tRNA(Pro) + 45 tRNA(Ser) + 30 tRNA(Thr) + 11 tRNA(Trp) + 27 tRNA(Tyr) + 43 tRNA(Val) + YDR452W_peptide | cytoplasm | - | - | -
r_YDR453C_peptide_translation | 790 H2O + 395 ATP + 395 GTP + 17 Ala-tRNA(Ala) + 6 Arg-tRNA(Arg) + 10 Asn-tRNA(Asn) + 12 Asp-tRNA(Asp) + 2 Cys-tRNA(Cys) + 5 Gln-tRNA(Gln) + 12 Glu-tRNA(Glu) + 14 Gly-tRNA(Gly) + 2 His-tRNA(His) + 12 Ile-tRNA(Ile) + 18 Leu-tRNA(Leu) + 18 Lys-tRNA(Lys) + 2 Met-tRNA(Met) + 11 Phe-tRNA(Phe) + 11 Pro-tRNA(Pro) + 10 Ser-tRNA(Ser) + 9 Thr-tRNA(Thr) + 3 Trp-tRNA(Trp) + 5 Tyr-tRNA(Tyr) + 18 Val-tRNA(Val) -> 790 H+ + 790 phosphate + 395 ADP + 395 GDP + 17 tRNA(Ala) + 6 tRNA(Arg) + 10 tRNA(Asn) + 12 tRNA(Asp) + 2 tRNA(Cys) + 5 tRNA(Gln) + 12 tRNA(Glu) + 14 tRNA(Gly) + 2 tRNA(His) + 12 tRNA(Ile) + 18 tRNA(Leu) + 18 tRNA(Lys) + 2 tRNA(Met) + 11 tRNA(Phe) + 11 tRNA(Pro) + 10 tRNA(Ser) + 9 tRNA(Thr) + 3 tRNA(Trp) + 5 tRNA(Tyr) + 18 tRNA(Val) + YDR453C_peptide | cytoplasm | - | - | -
r_YDR454C_peptide_translation | 754 H2O + 377 ATP + 377 GTP + 15 Ala-tRNA(Ala) + 7 Arg-tRNA(Arg) + 8 Asn-tRNA(Asn) + 11 Asp-tRNA(Asp) + Cys-tRNA(Cys) + 4 Gln-tRNA(Gln) + 15 Glu-tRNA(Glu) + 13 Gly-tRNA(Gly) + His-tRNA(His) + 11 Ile-tRNA(Ile) + 12 Leu-tRNA(Leu) + 19 Lys-tRNA(Lys) + 4 Met-tRNA(Met) + 11 Phe-tRNA(Phe) + 7 Pro-tRNA(Pro) + 19 Ser-tRNA(Ser) + 10 Thr-tRNA(Thr) + Trp-tRNA(Trp) + 6 Tyr-tRNA(Tyr) + 13 Val-tRNA(Val) -> 754 H+ + 754 phosphate + 377 ADP + 377 GDP + 15 tRNA(Ala) + 7 tRNA(Arg) + 8 tRNA(Asn) + 11 tRNA(Asp) + tRNA(Cys) + 4 tRNA(Gln) + 15 tRNA(Glu) + 13 tRNA(Gly) + tRNA(His) + 11 tRNA(Ile) + 12 tRNA(Leu) + 19 tRNA(Lys) + 4 tRNA(Met) + 11 tRNA(Phe) + 7 tRNA(Pro) + 19 tRNA(Ser) + 10 tRNA(Thr) + tRNA(Trp) + 6 tRNA(Tyr) + 13 tRNA(Val) + YDR454C_peptide | cytoplasm | - | - | -
r_YDR456W_peptide_translation | 2538 H2O + 1269 ATP + 1269 GTP + 37 Ala-tRNA(Ala) + 17 Arg-tRNA(Arg) + 35 Asn-tRNA(Asn) + 33 Asp-tRNA(Asp) + 7 Cys-tRNA(Cys) + 19 Gln-tRNA(Gln) + 26 Glu-tRNA(Glu) + 38 Gly-tRNA(Gly) + 8 His-tRNA(His) + 63 Ile-tRNA(Ile) + 76 Leu-tRNA(Leu) + 18 Lys-tRNA(Lys) + 17 Met-tRNA(Met) + 41 Phe-tRNA(Phe) + 28 Pro-tRNA(Pro) + 60 Ser-tRNA(Ser) + 38 Thr-tRNA(Thr) + 7 Trp-tRNA(Trp) + 23 Tyr-tRNA(Tyr) + 43 Val-tRNA(Val) -> 2538 H+ + 2538 phosphate + 1269 ADP + 1269 GDP + 37 tRNA(Ala) + 17 tRNA(Arg) + 35 tRNA(Asn) + 33 tRNA(Asp) + 7 tRNA(Cys) + 19 tRNA(Gln) + 26 tRNA(Glu) + 38 tRNA(Gly) + 8 tRNA(His) + 63 tRNA(Ile) + 76 tRNA(Leu) + 18 tRNA(Lys) + 17 tRNA(Met) + 41 tRNA(Phe) + 28 tRNA(Pro) + 60 tRNA(Ser) + 38 tRNA(Thr) + 7 tRNA(Trp) + 23 tRNA(Tyr) + 43 tRNA(Val) + YDR456W_peptide | cytoplasm | - | - | -
r_YDR481C_peptide_translation | 2270 H2O + 1135 ATP + 1135 GTP + 43 Ala-tRNA(Ala) + 24 Arg-tRNA(Arg) + 27 Asn-tRNA(Asn) + 44 Asp-tRNA(Asp) + 3 Cys-tRNA(Cys) + 20 Gln-tRNA(Gln) + 36 Glu-tRNA(Glu) + 37 Gly-tRNA(Gly) + 26 His-tRNA(His) + 25 Ile-tRNA(Ile) + 54 Leu-tRNA(Leu) + 28 Lys-tRNA(Lys) + 8 Met-tRNA(Met) + 25 Phe-tRNA(Phe) + 18 Pro-tRNA(Pro) + 49 Ser-tRNA(Ser) + 35 Thr-tRNA(Thr) + 5 Trp-tRNA(Trp) + 20 Tyr-tRNA(Tyr) + 40 Val-tRNA(Val) -> 2270 H+ + 2270 phosphate + 1135 ADP + 1135 GDP + 43 tRNA(Ala) + 24 tRNA(Arg) + 27 tRNA(Asn) + 44 tRNA(Asp) + 3 tRNA(Cys) + 20 tRNA(Gln) + 36 tRNA(Glu) + 37 tRNA(Gly) + 26 tRNA(His) + 25 tRNA(Ile) + 54 tRNA(Leu) + 28 tRNA(Lys) + 8 tRNA(Met) + 25 tRNA(Phe) + 18 tRNA(Pro) + 49 tRNA(Ser) + 35 tRNA(Thr) + 5 tRNA(Trp) + 20 tRNA(Tyr) + 40 tRNA(Val) + YDR481C_peptide | cytoplasm | - | - | -
r_YDR483W_peptide_translation | 1774 H2O + 887 ATP + 887 GTP + 32 Ala-tRNA(Ala) + 13 Arg-tRNA(Arg) + 27 Asn-tRNA(Asn) + 26 Asp-tRNA(Asp) + 8 Cys-tRNA(Cys) + 13 Gln-tRNA(Gln) + 38 Glu-tRNA(Glu) + 18 Gly-tRNA(Gly) + 10 His-tRNA(His) + 23 Ile-tRNA(Ile) + 32 Leu-tRNA(Leu) + 36 Lys-tRNA(Lys) + 8 Met-tRNA(Met) + 26 Phe-tRNA(Phe) + 20 Pro-tRNA(Pro) + 34 Ser-tRNA(Ser) + 20 Thr-tRNA(Thr) + 12 Trp-tRNA(Trp) + 28 Tyr-tRNA(Tyr) + 19 Val-tRNA(Val) -> 1774 H+ + 1774 phosphate + 887 ADP + 887 GDP + 32 tRNA(Ala) + 13 tRNA(Arg) + 27 tRNA(Asn) + 26 tRNA(Asp) + 8 tRNA(Cys) + 13 tRNA(Gln) + 38 tRNA(Glu) + 18 tRNA(Gly) + 10 tRNA(His) + 23 tRNA(Ile) + 32 tRNA(Leu) + 36 tRNA(Lys) + 8 tRNA(Met) + 26 tRNA(Phe) + 20 tRNA(Pro) + 34 tRNA(Ser) + 20 tRNA(Thr) + 12 tRNA(Trp) + 28 tRNA(Tyr) + 19 tRNA(Val) + YDR483W_peptide | cytoplasm | - | - | -
r_YDR487C_peptide_translation | 838 H2O + 419 ATP + 419 GTP + 19 Ala-tRNA(Ala) + 10 Arg-tRNA(Arg) + 7 Asn-tRNA(Asn) + 17 Asp-tRNA(Asp) + 6 Cys-tRNA(Cys) + 8 Gln-tRNA(Gln) + 11 Glu-tRNA(Glu) + 17 Gly-tRNA(Gly) + 7 His-tRNA(His) + 12 Ile-tRNA(Ile) + 18 Leu-tRNA(Leu) + 11 Lys-tRNA(Lys) + 9 Met-tRNA(Met) + 7 Phe-tRNA(Phe) + 8 Pro-tRNA(Pro) + 13 Ser-tRNA(Ser) + 14 Thr-tRNA(Thr) + 3 Tyr-tRNA(Tyr) + 12 Val-tRNA(Val) -> 838 H+ + 838 phosphate + 419 ADP + 419 GDP + 19 tRNA(Ala) + 10 tRNA(Arg) + 7 tRNA(Asn) + 17 tRNA(Asp) + 6 tRNA(Cys) + 8 tRNA(Gln) + 11 tRNA(Glu) + 17 tRNA(Gly) + 7 tRNA(His) + 12 tRNA(Ile) + 18 tRNA(Leu) + 11 tRNA(Lys) + 9 tRNA(Met) + 7 tRNA(Phe) + 8 tRNA(Pro) + 13 tRNA(Ser) + 14 tRNA(Thr) + 3 tRNA(Tyr) + 12 tRNA(Val) + YDR487C_peptide | cytoplasm | - | - | -
r_YDR497C_peptide_translation | 2342 H2O + 1171 ATP + 1171 GTP + 44 Ala-tRNA(Ala) + 19 Arg-tRNA(Arg) + 21 Asn-tRNA(Asn) + 20 Asp-tRNA(Asp) + 9 Cys-tRNA(Cys) + 20 Gln-tRNA(Gln) + 27 Glu-tRNA(Glu) + 51 Gly-tRNA(Gly) + 8 His-tRNA(His) + 60 Ile-tRNA(Ile) + 53 Leu-tRNA(Leu) + 24 Lys-tRNA(Lys) + 14 Met-tRNA(Met) + 37 Phe-tRNA(Phe) + 19 Pro-tRNA(Pro) + 49 Ser-tRNA(Ser) + 44 Thr-tRNA(Thr) + 8 Trp-tRNA(Trp) + 15 Tyr-tRNA(Tyr) + 43 Val-tRNA(Val) -> 2342 H+ + 2342 phosphate + 1171 ADP + 1171 GDP + 44 tRNA(Ala) + 19 tRNA(Arg) + 21 tRNA(Asn) + 20 tRNA(Asp) + 9 tRNA(Cys) + 20 tRNA(Gln) + 27 tRNA(Glu) + 51 tRNA(Gly) + 8 tRNA(His) + 60 tRNA(Ile) + 53 tRNA(Leu) + 24 tRNA(Lys) + 14 tRNA(Met) + 37 tRNA(Phe) + 19 tRNA(Pro) + 49 tRNA(Ser) + 44 tRNA(Thr) + 8 tRNA(Trp) + 15 tRNA(Tyr) + 43 tRNA(Val) + YDR497C_peptide | cytoplasm | - | - | -
r_YDR502C_peptide_translation | 1542 H2O + 771 ATP + 771 GTP + 34 Ala-tRNA(Ala) + 15 Arg-tRNA(Arg) + 6 Asn-tRNA(Asn) + 34 Asp-tRNA(Asp) + 5 Cys-tRNA(Cys) + 17 Gln-tRNA(Gln) + 22 Glu-tRNA(Glu) + 31 Gly-tRNA(Gly) + 6 His-tRNA(His) + 27 Ile-tRNA(Ile) + 29 Leu-tRNA(Leu) + 30 Lys-tRNA(Lys) + 8 Met-tRNA(Met) + 13 Phe-tRNA(Phe) + 16 Pro-tRNA(Pro) + 24 Ser-tRNA(Ser) + 24 Thr-tRNA(Thr) + 4 Trp-tRNA(Trp) + 15 Tyr-tRNA(Tyr) + 25 Val-tRNA(Val) -> 1542 H+ + 1542 phosphate + 771 ADP + 771 GDP + 34 tRNA(Ala) + 15 tRNA(Arg) + 6 tRNA(Asn) + 34 tRNA(Asp) + 5 tRNA(Cys) + 17 tRNA(Gln) + 22 tRNA(Glu) + 31 tRNA(Gly) + 6 tRNA(His) + 27 tRNA(Ile) + 29 tRNA(Leu) + 30 tRNA(Lys) + 8 tRNA(Met) + 13 tRNA(Phe) + 16 tRNA(Pro) + 24 tRNA(Ser) + 24 tRNA(Thr) + 4 tRNA(Trp) + 15 tRNA(Tyr) + 25 tRNA(Val) + YDR502C_peptide | cytoplasm | - | - | -
r_YDR503C_peptide_translation | 1102 H2O + 551 ATP + 551 GTP + 8 Ala-tRNA(Ala) + 14 Arg-tRNA(Arg) + 10 Asn-tRNA(Asn) + 16 Asp-tRNA(Asp) + 10 Cys-tRNA(Cys) + 5 Gln-tRNA(Gln) + 8 Glu-tRNA(Glu) + 12 Gly-tRNA(Gly) + 7 His-tRNA(His) + 23 Ile-tRNA(Ile) + 34 Leu-tRNA(Leu) + 15 Lys-tRNA(Lys) + 11 Met-tRNA(Met) + 15 Phe-tRNA(Phe) + 11 Pro-tRNA(Pro) + 24 Ser-tRNA(Ser) + 13 Thr-tRNA(Thr) + 7 Trp-tRNA(Trp) + 10 Tyr-tRNA(Tyr) + 22 Val-tRNA(Val) -> 1102 H+ + 1102 phosphate + 551 ADP + 551 GDP + 8 tRNA(Ala) + 14 tRNA(Arg) + 10 tRNA(Asn) + 16 tRNA(Asp) + 10 tRNA(Cys) + 5 tRNA(Gln) + 8 tRNA(Glu) + 12 tRNA(Gly) + 7 tRNA(His) + 23 tRNA(Ile) + 34 tRNA(Leu) + 15 tRNA(Lys) + 11 tRNA(Met) + 15 tRNA(Phe) + 11 tRNA(Pro) + 24 tRNA(Ser) + 13 tRNA(Thr) + 7 tRNA(Trp) + 10 tRNA(Tyr) + 22 tRNA(Val) + YDR503C_peptide | cytoplasm | - | - | -
r_YDR508C_peptide_translation | 2658 H2O + 1329 ATP + 1329 GTP + 54 Ala-tRNA(Ala) + 27 Arg-tRNA(Arg) + 29 Asn-tRNA(Asn) + 26 Asp-tRNA(Asp) + 13 Cys-tRNA(Cys) + 21 Gln-tRNA(Gln) + 35 Glu-tRNA(Glu) + 53 Gly-tRNA(Gly) + 10 His-tRNA(His) + 50 Ile-tRNA(Ile) + 57 Leu-tRNA(Leu) + 36 Lys-tRNA(Lys) + 20 Met-tRNA(Met) + 38 Phe-tRNA(Phe) + 24 Pro-tRNA(Pro) + 55 Ser-tRNA(Ser) + 27 Thr-tRNA(Thr) + 13 Trp-tRNA(Trp) + 26 Tyr-tRNA(Tyr) + 50 Val-tRNA(Val) -> 2658 H+ + 2658 phosphate + 1329 ADP + 1329 GDP + 54 tRNA(Ala) + 27 tRNA(Arg) + 29 tRNA(Asn) + 26 tRNA(Asp) + 13 tRNA(Cys) + 21 tRNA(Gln) + 35 tRNA(Glu) + 53 tRNA(Gly) + 10 tRNA(His) + 50 tRNA(Ile) + 57 tRNA(Leu) + 36 tRNA(Lys) + 20 tRNA(Met) + 38 tRNA(Phe) + 24 tRNA(Pro) + 55 tRNA(Ser) + 27 tRNA(Thr) + 13 tRNA(Trp) + 26 tRNA(Tyr) + 50 tRNA(Val) + YDR508C_peptide | cytoplasm | - | - | -
r_YDR513W_peptide_translation | 578 H2O + 289 ATP + 289 GTP + 9 Ala-tRNA(Ala) + 2 Arg-tRNA(Arg) + 8 Asn-tRNA(Asn) + 5 Asp-tRNA(Asp) + 2 Cys-tRNA(Cys) + 6 Gln-tRNA(Gln) + 11 Glu-tRNA(Glu) + 7 Gly-tRNA(Gly) + 2 His-tRNA(His) + 13 Ile-tRNA(Ile) + 15 Leu-tRNA(Leu) + 14 Lys-tRNA(Lys) + 4 Met-tRNA(Met) + 7 Phe-tRNA(Phe) + 5 Pro-tRNA(Pro) + 10 Ser-tRNA(Ser) + 10 Thr-tRNA(Thr) + 3 Tyr-tRNA(Tyr) + 11 Val-tRNA(Val) -> 578 H+ + 578 phosphate + 289 ADP + 289 GDP + 9 tRNA(Ala) + 2 tRNA(Arg) + 8 tRNA(Asn) + 5 tRNA(Asp) + 2 tRNA(Cys) + 6 tRNA(Gln) + 11 tRNA(Glu) + 7 tRNA(Gly) + 2 tRNA(His) + 13 tRNA(Ile) + 15 tRNA(Leu) + 14 tRNA(Lys) + 4 tRNA(Met) + 7 tRNA(Phe) + 5 tRNA(Pro) + 10 tRNA(Ser) + 10 tRNA(Thr) + 3 tRNA(Tyr) + 11 tRNA(Val) + YDR513W_peptide | cytoplasm | - | - | -
r_YDR516C_peptide_translation | 2006 H2O + 1003 ATP + 1003 GTP + 27 Ala-tRNA(Ala) + 28 Arg-tRNA(Arg) + 21 Asn-tRNA(Asn) + 26 Asp-tRNA(Asp) + 9 Cys-tRNA(Cys) + 14 Gln-tRNA(Gln) + 39 Glu-tRNA(Glu) + 38 Gly-tRNA(Gly) + 13 His-tRNA(His) + 32 Ile-tRNA(Ile) + 60 Leu-tRNA(Leu) + 28 Lys-tRNA(Lys) + 11 Met-tRNA(Met) + 19 Phe-tRNA(Phe) + 18 Pro-tRNA(Pro) + 36 Ser-tRNA(Ser) + 34 Thr-tRNA(Thr) + 2 Trp-tRNA(Trp) + 18 Tyr-tRNA(Tyr) + 28 Val-tRNA(Val) -> 2006 H+ + 2006 phosphate + 1003 ADP + 1003 GDP + 27 tRNA(Ala) + 28 tRNA(Arg) + 21 tRNA(Asn) + 26 tRNA(Asp) + 9 tRNA(Cys) + 14 tRNA(Gln) + 39 tRNA(Glu) + 38 tRNA(Gly) + 13 tRNA(His) + 32 tRNA(Ile) + 60 tRNA(Leu) + 28 tRNA(Lys) + 11 tRNA(Met) + 19 tRNA(Phe) + 18 tRNA(Pro) + 36 tRNA(Ser) + 34 tRNA(Thr) + 2 tRNA(Trp) + 18 tRNA(Tyr) + 28 tRNA(Val) + YDR516C_peptide | cytoplasm | - | - | -
r_YDR529C_peptide_translation | 514 H2O + 257 ATP + 257 GTP + 13 Ala-tRNA(Ala) + 7 Arg-tRNA(Arg) + 5 Asn-tRNA(Asn) + 7 Asp-tRNA(Asp) + Cys-tRNA(Cys) + 5 Gln-tRNA(Gln) + 12 Glu-tRNA(Glu) + 3 Gly-tRNA(Gly) + 3 His-tRNA(His) + 11 Ile-tRNA(Ile) + 16 Leu-tRNA(Leu) + 9 Lys-tRNA(Lys) + 3 Met-tRNA(Met) + 3 Phe-tRNA(Phe) + 8 Pro-tRNA(Pro) + 6 Ser-tRNA(Ser) + 4 Thr-tRNA(Thr) + Trp-tRNA(Trp) + 6 Tyr-tRNA(Tyr) + 5 Val-tRNA(Val) -> 514 H+ + 514 phosphate + 257 ADP + 257 GDP + 13 tRNA(Ala) + 7 tRNA(Arg) + 5 tRNA(Asn) + 7 tRNA(Asp) + tRNA(Cys) + 5 tRNA(Gln) + 12 tRNA(Glu) + 3 tRNA(Gly) + 3 tRNA(His) + 11 tRNA(Ile) + 16 tRNA(Leu) + 9 tRNA(Lys) + 3 tRNA(Met) + 3 tRNA(Phe) + 8 tRNA(Pro) + 6 tRNA(Ser) + 4 tRNA(Thr) + tRNA(Trp) + 6 tRNA(Tyr) + 5 tRNA(Val) + YDR529C_peptide | cytoplasm | - | - | -
r_YDR530C_peptide_translation | 1306 H2O + 653 ATP + 653 GTP + 16 Ala-tRNA(Ala) + 5 Arg-tRNA(Arg) + 17 Asn-tRNA(Asn) + 26 Asp-tRNA(Asp) + 8 Cys-tRNA(Cys) + 15 Gln-tRNA(Gln) + 21 Glu-tRNA(Glu) + 12 Gly-tRNA(Gly) + 12 His-tRNA(His) + 7 Ile-tRNA(Ile) + 38 Leu-tRNA(Leu) + 28 Lys-tRNA(Lys) + 9 Met-tRNA(Met) + 15 Phe-tRNA(Phe) + 22 Pro-tRNA(Pro) + 22 Ser-tRNA(Ser) + 19 Thr-tRNA(Thr) + 3 Trp-tRNA(Trp) + 10 Tyr-tRNA(Tyr) + 21 Val-tRNA(Val) -> 1306 H+ + 1306 phosphate + 653 ADP + 653 GDP + 16 tRNA(Ala) + 5 tRNA(Arg) + 17 tRNA(Asn) + 26 tRNA(Asp) + 8 tRNA(Cys) + 15 tRNA(Gln) + 21 tRNA(Glu) + 12 tRNA(Gly) + 12 tRNA(His) + 7 tRNA(Ile) + 38 tRNA(Leu) + 28 tRNA(Lys) + 9 tRNA(Met) + 15 tRNA(Phe) + 22 tRNA(Pro) + 22 tRNA(Ser) + 19 tRNA(Thr) + 3 tRNA(Trp) + 10 tRNA(Tyr) + 21 tRNA(Val) + YDR530C_peptide | cytoplasm | - | - | -
r_YDR531W_peptide_translation | 1474 H2O + 737 ATP + 737 GTP + 17 Ala-tRNA(Ala) + 9 Arg-tRNA(Arg) + 28 Asn-tRNA(Asn) + 17 Asp-tRNA(Asp) + 3 Cys-tRNA(Cys) + 13 Gln-tRNA(Gln) + 19 Glu-tRNA(Glu) + 35 Gly-tRNA(Gly) + 10 His-tRNA(His) + 34 Ile-tRNA(Ile) + 30 Leu-tRNA(Leu) + 21 Lys-tRNA(Lys) + 13 Met-tRNA(Met) + 21 Phe-tRNA(Phe) + 8 Pro-tRNA(Pro) + 36 Ser-tRNA(Ser) + 23 Thr-tRNA(Thr) + 3 Trp-tRNA(Trp) + 18 Tyr-tRNA(Tyr) + 10 Val-tRNA(Val) -> 1474 H+ + 1474 phosphate + 737 ADP + 737 GDP + 17 tRNA(Ala) + 9 tRNA(Arg) + 28 tRNA(Asn) + 17 tRNA(Asp) + 3 tRNA(Cys) + 13 tRNA(Gln) + 19 tRNA(Glu) + 35 tRNA(Gly) + 10 tRNA(His) + 34 tRNA(Ile) + 30 tRNA(Leu) + 21 tRNA(Lys) + 13 tRNA(Met) + 21 tRNA(Phe) + 8 tRNA(Pro) + 36 tRNA(Ser) + 23 tRNA(Thr) + 3 tRNA(Trp) + 18 tRNA(Tyr) + 10 tRNA(Val) + YDR531W_peptide | cytoplasm | - | - | -
r_YDR533C_peptide_translation | 954 H2O + 477 ATP + 477 GTP + 24 Ala-tRNA(Ala) + 4 Arg-tRNA(Arg) + 10 Asn-tRNA(Asn) + 23 Asp-tRNA(Asp) + Cys-tRNA(Cys) + 3 Gln-tRNA(Gln) + 11 Glu-tRNA(Glu) + 21 Gly-tRNA(Gly) + 5 His-tRNA(His) + 11 Ile-tRNA(Ile) + 17 Leu-tRNA(Leu) + 23 Lys-tRNA(Lys) + 2 Met-tRNA(Met) + 15 Phe-tRNA(Phe) + 9 Pro-tRNA(Pro) + 13 Ser-tRNA(Ser) + 17 Thr-tRNA(Thr) + 2 Trp-tRNA(Trp) + 8 Tyr-tRNA(Tyr) + 19 Val-tRNA(Val) -> 954 H+ + 954 phosphate + 477 ADP + 477 GDP + 24 tRNA(Ala) + 4 tRNA(Arg) + 10 tRNA(Asn) + 23 tRNA(Asp) + tRNA(Cys) + 3 tRNA(Gln) + 11 tRNA(Glu) + 21 tRNA(Gly) + 5 tRNA(His) + 11 tRNA(Ile) + 17 tRNA(Leu) + 23 tRNA(Lys) + 2 tRNA(Met) + 15 tRNA(Phe) + 9 tRNA(Pro) + 13 tRNA(Ser) + 17 tRNA(Thr) + 2 tRNA(Trp) + 8 tRNA(Tyr) + 19 tRNA(Val) + YDR533C_peptide | cytoplasm | - | - | -
r_YDR536W_peptide_translation | 2282 H2O + 1141 ATP + 1141 GTP + 43 Ala-tRNA(Ala) + 24 Arg-tRNA(Arg) + 27 Asn-tRNA(Asn) + 22 Asp-tRNA(Asp) + 9 Cys-tRNA(Cys) + 18 Gln-tRNA(Gln) + 31 Glu-tRNA(Glu) + 46 Gly-tRNA(Gly) + 8 His-tRNA(His) + 41 Ile-tRNA(Ile) + 53 Leu-tRNA(Leu) + 25 Lys-tRNA(Lys) + 16 Met-tRNA(Met) + 45 Phe-tRNA(Phe) + 15 Pro-tRNA(Pro) + 46 Ser-tRNA(Ser) + 40 Thr-tRNA(Thr) + 10 Trp-tRNA(Trp) + 20 Tyr-tRNA(Tyr) + 31 Val-tRNA(Val) -> 2282 H+ + 2282 phosphate + 1141 ADP + 1141 GDP + 43 tRNA(Ala) + 24 tRNA(Arg) + 27 tRNA(Asn) + 22 tRNA(Asp) + 9 tRNA(Cys) + 18 tRNA(Gln) + 31 tRNA(Glu) + 46 tRNA(Gly) + 8 tRNA(His) + 41 tRNA(Ile) + 53 tRNA(Leu) + 25 tRNA(Lys) + 16 tRNA(Met) + 45 tRNA(Phe) + 15 tRNA(Pro) + 46 tRNA(Ser) + 40 tRNA(Thr) + 10 tRNA(Trp) + 20 tRNA(Tyr) + 31 tRNA(Val) + YDR536W_peptide | cytoplasm | - | - | -
r_YDR538W_peptide_translation | 974 H2O + 487 ATP + 487 GTP + 19 Ala-tRNA(Ala) + 16 Arg-tRNA(Arg) + 4 Asn-tRNA(Asn) + 9 Asp-tRNA(Asp) + 4 Cys-tRNA(Cys) + 3 Gln-tRNA(Gln) + 11 Glu-tRNA(Glu) + 13 Gly-tRNA(Gly) + 7 His-tRNA(His) + 19 Ile-tRNA(Ile) + 26 Leu-tRNA(Leu) + 14 Lys-tRNA(Lys) + 6 Met-tRNA(Met) + 12 Phe-tRNA(Phe) + 14 Pro-tRNA(Pro) + 21 Ser-tRNA(Ser) + 22 Thr-tRNA(Thr) + 3 Trp-tRNA(Trp) + 3 Tyr-tRNA(Tyr) + 17 Val-tRNA(Val) -> 974 H+ + 974 phosphate + 487 ADP + 487 GDP + 19 tRNA(Ala) + 16 tRNA(Arg) + 4 tRNA(Asn) + 9 tRNA(Asp) + 4 tRNA(Cys) + 3 tRNA(Gln) + 11 tRNA(Glu) + 13 tRNA(Gly) + 7 tRNA(His) + 19 tRNA(Ile) + 26 tRNA(Leu) + 14 tRNA(Lys) + 6 tRNA(Met) + 12 tRNA(Phe) + 14 tRNA(Pro) + 21 tRNA(Ser) + 22 tRNA(Thr) + 3 tRNA(Trp) + 3 tRNA(Tyr) + 17 tRNA(Val) + YDR538W_peptide | cytoplasm | - | - | -
r_YDR539W_peptide_translation | 2018 H2O + 1009 ATP + 1009 GTP + 32 Ala-tRNA(Ala) + 14 Arg-tRNA(Arg) + 13 Asn-tRNA(Asn) + 30 Asp-tRNA(Asp) + 11 Cys-tRNA(Cys) + 13 Gln-tRNA(Gln) + 35 Glu-tRNA(Glu) + 33 Gly-tRNA(Gly) + 15 His-tRNA(His) + 38 Ile-tRNA(Ile) + 47 Leu-tRNA(Leu) + 39 Lys-tRNA(Lys) + 13 Met-tRNA(Met) + 21 Phe-tRNA(Phe) + 34 Pro-tRNA(Pro) + 29 Ser-tRNA(Ser) + 29 Thr-tRNA(Thr) + 7 Trp-tRNA(Trp) + 17 Tyr-tRNA(Tyr) + 34 Val-tRNA(Val) -> 2018 H+ + 2018 phosphate + 1009 ADP + 1009 GDP + 32 tRNA(Ala) + 14 tRNA(Arg) + 13 tRNA(Asn) + 30 tRNA(Asp) + 11 tRNA(Cys) + 13 tRNA(Gln) + 35 tRNA(Glu) + 33 tRNA(Gly) + 15 tRNA(His) + 38 tRNA(Ile) + 47 tRNA(Leu) + 39 tRNA(Lys) + 13 tRNA(Met) + 21 tRNA(Phe) + 34 tRNA(Pro) + 29 tRNA(Ser) + 29 tRNA(Thr) + 7 tRNA(Trp) + 17 tRNA(Tyr) + 34 tRNA(Val) + YDR539W_peptide | cytoplasm | - | - | -
r_YEL004W_peptide_translation | 1374 H2O + 687 ATP + 687 GTP + 11 Ala-tRNA(Ala) + 12 Arg-tRNA(Arg) + 19 Asn-tRNA(Asn) + 8 Asp-tRNA(Asp) + 9 Cys-tRNA(Cys) + 11 Gln-tRNA(Gln) + 9 Glu-tRNA(Glu) + 18 Gly-tRNA(Gly) + 7 His-tRNA(His) + 30 Ile-tRNA(Ile) + 46 Leu-tRNA(Leu) + 22 Lys-tRNA(Lys) + 5 Met-tRNA(Met) + 32 Phe-tRNA(Phe) + 9 Pro-tRNA(Pro) + 29 Ser-tRNA(Ser) + 24 Thr-tRNA(Thr) + 4 Trp-tRNA(Trp) + 16 Tyr-tRNA(Tyr) + 22 Val-tRNA(Val) -> 1374 H+ + 1374 phosphate + 687 ADP + 687 GDP + 11 tRNA(Ala) + 12 tRNA(Arg) + 19 tRNA(Asn) + 8 tRNA(Asp) + 9 tRNA(Cys) + 11 tRNA(Gln) + 9 tRNA(Glu) + 18 tRNA(Gly) + 7 tRNA(His) + 30 tRNA(Ile) + 46 tRNA(Leu) + 22 tRNA(Lys) + 5 tRNA(Met) + 32 tRNA(Phe) + 9 tRNA(Pro) + 29 tRNA(Ser) + 24 tRNA(Thr) + 4 tRNA(Trp) + 16 tRNA(Tyr) + 22 tRNA(Val) + YEL004W_peptide | cytoplasm | - | - | -
r_YEL006W_peptide_translation | 1346 H2O + 673 ATP + 673 GTP + 30 Ala-tRNA(Ala) + 12 Arg-tRNA(Arg) + 17 Asn-tRNA(Asn) + 10 Asp-tRNA(Asp) + 2 Cys-tRNA(Cys) + 15 Gln-tRNA(Gln) + 8 Glu-tRNA(Glu) + 22 Gly-tRNA(Gly) + 6 His-tRNA(His) + 19 Ile-tRNA(Ile) + 35 Leu-tRNA(Leu) + 22 Lys-tRNA(Lys) + 10 Met-tRNA(Met) + 19 Phe-tRNA(Phe) + 14 Pro-tRNA(Pro) + 26 Ser-tRNA(Ser) + 30 Thr-tRNA(Thr) + Trp-tRNA(Trp) + 17 Tyr-tRNA(Tyr) + 21 Val-tRNA(Val) -> 1346 H+ + 1346 phosphate + 673 ADP + 673 GDP + 30 tRNA(Ala) + 12 tRNA(Arg) + 17 tRNA(Asn) + 10 tRNA(Asp) + 2 tRNA(Cys) + 15 tRNA(Gln) + 8 tRNA(Glu) + 22 tRNA(Gly) + 6 tRNA(His) + 19 tRNA(Ile) + 35 tRNA(Leu) + 22 tRNA(Lys) + 10 tRNA(Met) + 19 tRNA(Phe) + 14 tRNA(Pro) + 26 tRNA(Ser) + 30 tRNA(Thr) + tRNA(Trp) + 17 tRNA(Tyr) + 21 tRNA(Val) + YEL006W_peptide | cytoplasm | - | - | -
r_YEL017C_A_peptide_translation | 178 H2O + 89 ATP + 89 GTP + 3 Ala-tRNA(Ala) + 4 Arg-tRNA(Arg) + Cys-tRNA(Cys) + 3 Gln-tRNA(Gln) + 4 Gly-tRNA(Gly) + 7 Ile-tRNA(Ile) + 6 Leu-tRNA(Leu) + Lys-tRNA(Lys) + 3 Met-tRNA(Met) + 2 Phe-tRNA(Phe) + Pro-tRNA(Pro) + 2 Ser-tRNA(Ser) + 2 Thr-tRNA(Thr) + Trp-tRNA(Trp) + Tyr-tRNA(Tyr) + 3 Val-tRNA(Val) -> 178 H+ + 178 phosphate + 89 ADP + 89 GDP + 3 tRNA(Ala) + 4 tRNA(Arg) + tRNA(Cys) + 3 tRNA(Gln) + 4 tRNA(Gly) + 7 tRNA(Ile) + 6 tRNA(Leu) + tRNA(Lys) + 3 tRNA(Met) + 2 tRNA(Phe) + tRNA(Pro) + 2 tRNA(Ser) + 2 tRNA(Thr) + tRNA(Trp) + tRNA(Tyr) + 3 tRNA(Val) + YEL017C_A_peptide | cytoplasm | - | - | -
r_YEL021W_peptide_translation | 1074 H2O + 537 ATP + 537 GTP + 25 Ala-tRNA(Ala) + 14 Arg-tRNA(Arg) + 6 Asn-tRNA(Asn) + 19 Asp-tRNA(Asp) + 4 Cys-tRNA(Cys) + 8 Gln-tRNA(Gln) + 17 Glu-tRNA(Glu) + 27 Gly-tRNA(Gly) + 4 His-tRNA(His) + 14 Ile-tRNA(Ile) + 26 Leu-tRNA(Leu) + 22 Lys-tRNA(Lys) + 7 Met-tRNA(Met) + 8 Phe-tRNA(Phe) + 7 Pro-tRNA(Pro) + 12 Ser-tRNA(Ser) + 17 Thr-tRNA(Thr) + 3 Trp-tRNA(Trp) + 9 Tyr-tRNA(Tyr) + 19 Val-tRNA(Val) -> 1074 H+ + 1074 phosphate + 537 ADP + 537 GDP + 25 tRNA(Ala) + 14 tRNA(Arg) + 6 tRNA(Asn) + 19 tRNA(Asp) + 4 tRNA(Cys) + 8 tRNA(Gln) + 17 tRNA(Glu) + 27 tRNA(Gly) + 4 tRNA(His) + 14 tRNA(Ile) + 26 tRNA(Leu) + 22 tRNA(Lys) + 7 tRNA(Met) + 8 tRNA(Phe) + 7 tRNA(Pro) + 12 tRNA(Ser) + 17 tRNA(Thr) + 3 tRNA(Trp) + 9 tRNA(Tyr) + 19 tRNA(Val) + YEL021W_peptide | cytoplasm | - | - | -
r_YEL024W_peptide_translation | 866 H2O + 433 ATP + 433 GTP + 18 Ala-tRNA(Ala) + 9 Arg-tRNA(Arg) + 7 Asn-tRNA(Asn) + 14 Asp-tRNA(Asp) + 5 Cys-tRNA(Cys) + 5 Gln-tRNA(Gln) + 8 Glu-tRNA(Glu) + 18 Gly-tRNA(Gly) + 5 His-tRNA(His) + 13 Ile-tRNA(Ile) + 17 Leu-tRNA(Leu) + 15 Lys-tRNA(Lys) + 9 Met-tRNA(Met) + 8 Phe-tRNA(Phe) + 12 Pro-tRNA(Pro) + 18 Ser-tRNA(Ser) + 11 Thr-tRNA(Thr) + 3 Trp-tRNA(Trp) + 5 Tyr-tRNA(Tyr) + 16 Val-tRNA(Val) -> 866 H+ + 866 phosphate + 433 ADP + 433 GDP + 18 tRNA(Ala) + 9 tRNA(Arg) + 7 tRNA(Asn) + 14 tRNA(Asp) + 5 tRNA(Cys) + 5 tRNA(Gln) + 8 tRNA(Glu) + 18 tRNA(Gly) + 5 tRNA(His) + 13 tRNA(Ile) + 17 tRNA(Leu) + 15 tRNA(Lys) + 9 tRNA(Met) + 8 tRNA(Phe) + 12 tRNA(Pro) + 18 tRNA(Ser) + 11 tRNA(Thr) + 3 tRNA(Trp) + 5 tRNA(Tyr) + 16 tRNA(Val) + YEL024W_peptide | cytoplasm | - | - | -
r_YEL027W_peptide_translation | 646 H2O + 323 ATP + 323 GTP + 19 Ala-tRNA(Ala) + 4 Arg-tRNA(Arg) + 2 Asn-tRNA(Asn) + 3 Asp-tRNA(Asp) + 6 Cys-tRNA(Cys) + 6 Gln-tRNA(Gln) + 2 Glu-tRNA(Glu) + 22 Gly-tRNA(Gly) + 16 Ile-tRNA(Ile) + 22 Leu-tRNA(Leu) + 3 Lys-tRNA(Lys) + 4 Met-tRNA(Met) + 8 Phe-tRNA(Phe) + 5 Pro-tRNA(Pro) + 10 Ser-tRNA(Ser) + 6 Thr-tRNA(Thr) + 6 Tyr-tRNA(Tyr) + 17 Val-tRNA(Val) -> 646 H+ + 646 phosphate + 323 ADP + 323 GDP + 19 tRNA(Ala) + 4 tRNA(Arg) + 2 tRNA(Asn) + 3 tRNA(Asp) + 6 tRNA(Cys) + 6 tRNA(Gln) + 2 tRNA(Glu) + 22 tRNA(Gly) + 16 tRNA(Ile) + 22 tRNA(Leu) + 3 tRNA(Lys) + 4 tRNA(Met) + 8 tRNA(Phe) + 5 tRNA(Pro) + 10 tRNA(Ser) + 6 tRNA(Thr) + 6 tRNA(Tyr) + 17 tRNA(Val) + YEL027W_peptide | cytoplasm | - | - | -
r_YEL029C_peptide_translation | 1254 H2O + 627 ATP + 627 GTP + 14 Ala-tRNA(Ala) + 10 Arg-tRNA(Arg) + 13 Asn-tRNA(Asn) + 20 Asp-tRNA(Asp) + 7 Cys-tRNA(Cys) + 12 Gln-tRNA(Gln) + 18 Glu-tRNA(Glu) + 18 Gly-tRNA(Gly) + 6 His-tRNA(His) + 21 Ile-tRNA(Ile) + 34 Leu-tRNA(Leu) + 25 Lys-tRNA(Lys) + 12 Met-tRNA(Met) + 13 Phe-tRNA(Phe) + 12 Pro-tRNA(Pro) + 18 Ser-tRNA(Ser) + 19 Thr-tRNA(Thr) + 2 Trp-tRNA(Trp) + 17 Tyr-tRNA(Tyr) + 22 Val-tRNA(Val) -> 1254 H+ + 1254 phosphate + 627 ADP + 627 GDP + 14 tRNA(Ala) + 10 tRNA(Arg) + 13 tRNA(Asn) + 20 tRNA(Asp) + 7 tRNA(Cys) + 12 tRNA(Gln) + 18 tRNA(Glu) + 18 tRNA(Gly) + 6 tRNA(His) + 21 tRNA(Ile) + 34 tRNA(Leu) + 25 tRNA(Lys) + 12 tRNA(Met) + 13 tRNA(Phe) + 12 tRNA(Pro) + 18 tRNA(Ser) + 19 tRNA(Thr) + 2 tRNA(Trp) + 17 tRNA(Tyr) + 22 tRNA(Val) + YEL029C_peptide | cytoplasm | - | - | -
r_YEL031W_peptide_translation | 4866 H2O + 2433 ATP + 2433 GTP + 93 Ala-tRNA(Ala) + 44 Arg-tRNA(Arg) + 46 Asn-tRNA(Asn) + 61 Asp-tRNA(Asp) + 13 Cys-tRNA(Cys) + 41 Gln-tRNA(Gln) + 75 Glu-tRNA(Glu) + 72 Gly-tRNA(Gly) + 21 His-tRNA(His) + 83 Ile-tRNA(Ile) + 136 Leu-tRNA(Leu) + 82 Lys-tRNA(Lys) + 32 Met-tRNA(Met) + 69 Phe-tRNA(Phe) + 63 Pro-tRNA(Pro) + 89 Ser-tRNA(Ser) + 68 Thr-tRNA(Thr) + 12 Trp-tRNA(Trp) + 35 Tyr-tRNA(Tyr) + 81 Val-tRNA(Val) -> 4866 H+ + 4866 phosphate + 2433 ADP + 2433 GDP + 93 tRNA(Ala) + 44 tRNA(Arg) + 46 tRNA(Asn) + 61 tRNA(Asp) + 13 tRNA(Cys) + 41 tRNA(Gln) + 75 tRNA(Glu) + 72 tRNA(Gly) + 21 tRNA(His) + 83 tRNA(Ile) + 136 tRNA(Leu) + 82 tRNA(Lys) + 32 tRNA(Met) + 69 tRNA(Phe) + 63 tRNA(Pro) + 89 tRNA(Ser) + 68 tRNA(Thr) + 12 tRNA(Trp) + 35 tRNA(Tyr) + 81 tRNA(Val) + YEL031W_peptide | cytoplasm | - | - | -
r_YEL038W_peptide_translation | 914 H2O + 457 ATP + 457 GTP + 18 Ala-tRNA(Ala) + 5 Arg-tRNA(Arg) + 11 Asn-tRNA(Asn) + 18 Asp-tRNA(Asp) + Cys-tRNA(Cys) + 14 Gln-tRNA(Gln) + 9 Glu-tRNA(Glu) + 15 Gly-tRNA(Gly) + 4 His-tRNA(His) + 15 Ile-tRNA(Ile) + 21 Leu-tRNA(Leu) + 17 Lys-tRNA(Lys) + 2 Met-tRNA(Met) + 10 Phe-tRNA(Phe) + 12 Pro-tRNA(Pro) + 16 Ser-tRNA(Ser) + 10 Thr-tRNA(Thr) + Trp-tRNA(Trp) + 13 Tyr-tRNA(Tyr) + 16 Val-tRNA(Val) -> 914 H+ + 914 phosphate + 457 ADP + 457 GDP + 18 tRNA(Ala) + 5 tRNA(Arg) + 11 tRNA(Asn) + 18 tRNA(Asp) + tRNA(Cys) + 14 tRNA(Gln) + 9 tRNA(Glu) + 15 tRNA(Gly) + 4 tRNA(His) + 15 tRNA(Ile) + 21 tRNA(Leu) + 17 tRNA(Lys) + 2 tRNA(Met) + 10 tRNA(Phe) + 12 tRNA(Pro) + 16 tRNA(Ser) + 10 tRNA(Thr) + tRNA(Trp) + 13 tRNA(Tyr) + 16 tRNA(Val) + YEL038W_peptide | cytoplasm | - | - | -
r_YEL039C_peptide_translation | 458 H2O + 229 ATP + 229 GTP + 8 Ala-tRNA(Ala) + 3 Arg-tRNA(Arg) + 7 Asn-tRNA(Asn) + 5 Asp-tRNA(Asp) + 2 Cys-tRNA(Cys) + 3 Gln-tRNA(Gln) + 6 Glu-tRNA(Glu) + 12 Gly-tRNA(Gly) + 3 His-tRNA(His) + 5 Ile-tRNA(Ile) + 5 Leu-tRNA(Leu) + 17 Lys-tRNA(Lys) + 5 Met-tRNA(Met) + 4 Phe-tRNA(Phe) + 5 Pro-tRNA(Pro) + 6 Ser-tRNA(Ser) + 9 Thr-tRNA(Thr) + Trp-tRNA(Trp) + 5 Tyr-tRNA(Tyr) + 3 Val-tRNA(Val) -> 458 H+ + 458 phosphate + 229 ADP + 229 GDP + 8 tRNA(Ala) + 3 tRNA(Arg) + 7 tRNA(Asn) + 5 tRNA(Asp) + 2 tRNA(Cys) + 3 tRNA(Gln) + 6 tRNA(Glu) + 12 tRNA(Gly) + 3 tRNA(His) + 5 tRNA(Ile) + 5 tRNA(Leu) + 17 tRNA(Lys) + 5 tRNA(Met) + 4 tRNA(Phe) + 5 tRNA(Pro) + 6 tRNA(Ser) + 9 tRNA(Thr) + tRNA(Trp) + 5 tRNA(Tyr) + 3 tRNA(Val) + YEL039C_peptide | cytoplasm | - | - | -
r_YEL041W_peptide_translation | 1986 H2O + 993 ATP + 993 GTP + 23 Ala-tRNA(Ala) + 27 Arg-tRNA(Arg) + 27 Asn-tRNA(Asn) + 35 Asp-tRNA(Asp) + 10 Cys-tRNA(Cys) + 11 Gln-tRNA(Gln) + 33 Glu-tRNA(Glu) + 23 Gly-tRNA(Gly) + 9 His-tRNA(His) + 36 Ile-tRNA(Ile) + 42 Leu-tRNA(Leu) + 31 Lys-tRNA(Lys) + 12 Met-tRNA(Met) + 23 Phe-tRNA(Phe) + 20 Pro-tRNA(Pro) + 45 Ser-tRNA(Ser) + 34 Thr-tRNA(Thr) + 5 Trp-tRNA(Trp) + 13 Tyr-tRNA(Tyr) + 37 Val-tRNA(Val) -> 1986 H+ + 1986 phosphate + 993 ADP + 993 GDP + 23 tRNA(Ala) + 27 tRNA(Arg) + 27 tRNA(Asn) + 35 tRNA(Asp) + 10 tRNA(Cys) + 11 tRNA(Gln) + 33 tRNA(Glu) + 23 tRNA(Gly) + 9 tRNA(His) + 36 tRNA(Ile) + 42 tRNA(Leu) + 31 tRNA(Lys) + 12 tRNA(Met) + 23 tRNA(Phe) + 20 tRNA(Pro) + 45 tRNA(Ser) + 34 tRNA(Thr) + 5 tRNA(Trp) + 13 tRNA(Tyr) + 37 tRNA(Val) + YEL041W_peptide | cytoplasm | - | - | -
r_YEL042W_peptide_translation | 2078 H2O + 1039 ATP + 1039 GTP + 32 Ala-tRNA(Ala) + 15 Arg-tRNA(Arg) + 25 Asn-tRNA(Asn) + 34 Asp-tRNA(Asp) + 11 Cys-tRNA(Cys) + 14 Gln-tRNA(Gln) + 31 Glu-tRNA(Glu) + 38 Gly-tRNA(Gly) + 9 His-tRNA(His) + 32 Ile-tRNA(Ile) + 52 Leu-tRNA(Leu) + 35 Lys-tRNA(Lys) + 9 Met-tRNA(Met) + 24 Phe-tRNA(Phe) + 33 Pro-tRNA(Pro) + 43 Ser-tRNA(Ser) + 32 Thr-tRNA(Thr) + 4 Trp-tRNA(Trp) + 16 Tyr-tRNA(Tyr) + 30 Val-tRNA(Val) -> 2078 H+ + 2078 phosphate + 1039 ADP + 1039 GDP + 32 tRNA(Ala) + 15 tRNA(Arg) + 25 tRNA(Asn) + 34 tRNA(Asp) + 11 tRNA(Cys) + 14 tRNA(Gln) + 31 tRNA(Glu) + 38 tRNA(Gly) + 9 tRNA(His) + 32 tRNA(Ile) + 52 tRNA(Leu) + 35 tRNA(Lys) + 9 tRNA(Met) + 24 tRNA(Phe) + 33 tRNA(Pro) + 43 tRNA(Ser) + 32 tRNA(Thr) + 4 tRNA(Trp) + 16 tRNA(Tyr) + 30 tRNA(Val) + YEL042W_peptide | cytoplasm | - | - | -
r_YEL046C_peptide_translation | 1554 H2O + 777 ATP + 777 GTP + 36 Ala-tRNA(Ala) + 16 Arg-tRNA(Arg) + 15 Asn-tRNA(Asn) + 22 Asp-tRNA(Asp) + 7 Cys-tRNA(Cys) + 12 Gln-tRNA(Gln) + 25 Glu-tRNA(Glu) + 27 Gly-tRNA(Gly) + 12 His-tRNA(His) + 24 Ile-tRNA(Ile) + 35 Leu-tRNA(Leu) + 23 Lys-tRNA(Lys) + 14 Met-tRNA(Met) + 11 Phe-tRNA(Phe) + 17 Pro-tRNA(Pro) + 24 Ser-tRNA(Ser) + 21 Thr-tRNA(Thr) + 3 Trp-tRNA(Trp) + 17 Tyr-tRNA(Tyr) + 27 Val-tRNA(Val) -> 1554 H+ + 1554 phosphate + 777 ADP + 777 GDP + 36 tRNA(Ala) + 16 tRNA(Arg) + 15 tRNA(Asn) + 22 tRNA(Asp) + 7 tRNA(Cys) + 12 tRNA(Gln) + 25 tRNA(Glu) + 27 tRNA(Gly) + 12 tRNA(His) + 24 tRNA(Ile) + 35 tRNA(Leu) + 23 tRNA(Lys) + 14 tRNA(Met) + 11 tRNA(Phe) + 17 tRNA(Pro) + 24 tRNA(Ser) + 21 tRNA(Thr) + 3 tRNA(Trp) + 17 tRNA(Tyr) + 27 tRNA(Val) + YEL046C_peptide | cytoplasm | - | - | -
r_YEL047C_peptide_translation | 1886 H2O + 943 ATP + 943 GTP + 34 Ala-tRNA(Ala) + 17 Arg-tRNA(Arg) + 26 Asn-tRNA(Asn) + 25 Asp-tRNA(Asp) + 5 Cys-tRNA(Cys) + 16 Gln-tRNA(Gln) + 31 Glu-tRNA(Glu) + 42 Gly-tRNA(Gly) + 9 His-tRNA(His) + 25 Ile-tRNA(Ile) + 52 Leu-tRNA(Leu) + 33 Lys-tRNA(Lys) + 10 Met-tRNA(Met) + 17 Phe-tRNA(Phe) + 17 Pro-tRNA(Pro) + 34 Ser-tRNA(Ser) + 28 Thr-tRNA(Thr) + 2 Trp-tRNA(Trp) + 8 Tyr-tRNA(Tyr) + 40 Val-tRNA(Val) -> 1886 H+ + 1886 phosphate + 943 ADP + 943 GDP + 34 tRNA(Ala) + 17 tRNA(Arg) + 26 tRNA(Asn) + 25 tRNA(Asp) + 5 tRNA(Cys) + 16 tRNA(Gln) + 31 tRNA(Glu) + 42 tRNA(Gly) + 9 tRNA(His) + 25 tRNA(Ile) + 52 tRNA(Leu) + 33 tRNA(Lys) + 10 tRNA(Met) + 17 tRNA(Phe) + 17 tRNA(Pro) + 34 tRNA(Ser) + 28 tRNA(Thr) + 2 tRNA(Trp) + 8 tRNA(Tyr) + 40 tRNA(Val) + YEL047C_peptide | cytoplasm | - | - | -
r_YEL051W_peptide_translation | 1030 H2O + 515 ATP + 515 GTP + 22 Ala-tRNA(Ala) + 21 Arg-tRNA(Arg) + 10 Asn-tRNA(Asn) + 15 Asp-tRNA(Asp) + 17 Gln-tRNA(Gln) + 27 Glu-tRNA(Glu) + 13 Gly-tRNA(Gly) + His-tRNA(His) + 15 Ile-tRNA(Ile) + 20 Leu-tRNA(Leu) + 19 Lys-tRNA(Lys) + 7 Met-tRNA(Met) + 9 Phe-tRNA(Phe) + 4 Pro-tRNA(Pro) + 14 Ser-tRNA(Ser) + 16 Thr-tRNA(Thr) + 8 Tyr-tRNA(Tyr) + 19 Val-tRNA(Val) -> 1030 H+ + 1030 phosphate + 515 ADP + 515 GDP + 22 tRNA(Ala) + 21 tRNA(Arg) + 10 tRNA(Asn) + 15 tRNA(Asp) + 17 tRNA(Gln) + 27 tRNA(Glu) + 13 tRNA(Gly) + tRNA(His) + 15 tRNA(Ile) + 20 tRNA(Leu) + 19 tRNA(Lys) + 7 tRNA(Met) + 9 tRNA(Phe) + 4 tRNA(Pro) + 14 tRNA(Ser) + 16 tRNA(Thr) + 8 tRNA(Tyr) + 19 tRNA(Val) + YEL051W_peptide | cytoplasm | - | - | -
r_YEL058W_peptide_translation | 2234 H2O + 1117 ATP + 1117 GTP + 41 Ala-tRNA(Ala) + 20 Arg-tRNA(Arg) + 20 Asn-tRNA(Asn) + 39 Asp-tRNA(Asp) + 12 Cys-tRNA(Cys) + 21 Gln-tRNA(Gln) + 32 Glu-tRNA(Glu) + 31 Gly-tRNA(Gly) + 15 His-tRNA(His) + 25 Ile-tRNA(Ile) + 61 Leu-tRNA(Leu) + 37 Lys-tRNA(Lys) + 11 Met-tRNA(Met) + 26 Phe-tRNA(Phe) + 19 Pro-tRNA(Pro) + 43 Ser-tRNA(Ser) + 37 Thr-tRNA(Thr) + 3 Trp-tRNA(Trp) + 22 Tyr-tRNA(Tyr) + 43 Val-tRNA(Val) -> 2234 H+ + 2234 phosphate + 1117 ADP + 1117 GDP + 41 tRNA(Ala) + 20 tRNA(Arg) + 20 tRNA(Asn) + 39 tRNA(Asp) + 12 tRNA(Cys) + 21 tRNA(Gln) + 32 tRNA(Glu) + 31 tRNA(Gly) + 15 tRNA(His) + 25 tRNA(Ile) + 61 tRNA(Leu) + 37 tRNA(Lys) + 11 tRNA(Met) + 26 tRNA(Phe) + 19 tRNA(Pro) + 43 tRNA(Ser) + 37 tRNA(Thr) + 3 tRNA(Trp) + 22 tRNA(Tyr) + 43 tRNA(Val) + YEL058W_peptide | cytoplasm | - | - | -
r_YEL063C_peptide_translation | 2366 H2O + 1183 ATP + 1183 GTP + 50 Ala-tRNA(Ala) + 22 Arg-tRNA(Arg) + 20 Asn-tRNA(Asn) + 19 Asp-tRNA(Asp) + 5 Cys-tRNA(Cys) + 12 Gln-tRNA(Gln) + 28 Glu-tRNA(Glu) + 49 Gly-tRNA(Gly) + 8 His-tRNA(His) + 57 Ile-tRNA(Ile) + 46 Leu-tRNA(Leu) + 29 Lys-tRNA(Lys) + 14 Met-tRNA(Met) + 50 Phe-tRNA(Phe) + 25 Pro-tRNA(Pro) + 41 Ser-tRNA(Ser) + 38 Thr-tRNA(Thr) + 16 Trp-tRNA(Trp) + 21 Tyr-tRNA(Tyr) + 41 Val-tRNA(Val) -> 2366 H+ + 2366 phosphate + 1183 ADP + 1183 GDP + 50 tRNA(Ala) + 22 tRNA(Arg) + 20 tRNA(Asn) + 19 tRNA(Asp) + 5 tRNA(Cys) + 12 tRNA(Gln) + 28 tRNA(Glu) + 49 tRNA(Gly) + 8 tRNA(His) + 57 tRNA(Ile) + 46 tRNA(Leu) + 29 tRNA(Lys) + 14 tRNA(Met) + 50 tRNA(Phe) + 25 tRNA(Pro) + 41 tRNA(Ser) + 38 tRNA(Thr) + 16 tRNA(Trp) + 21 tRNA(Tyr) + 41 tRNA(Val) + YEL063C_peptide | cytoplasm | - | - | -
r_YEL066W_peptide_translation | 722 H2O + 361 ATP + 361 GTP + 14 Ala-tRNA(Ala) + 8 Arg-tRNA(Arg) + 8 Asn-tRNA(Asn) + 10 Asp-tRNA(Asp) + 3 Gln-tRNA(Gln) + 14 Glu-tRNA(Glu) + 9 Gly-tRNA(Gly) + 5 His-tRNA(His) + 5 Ile-tRNA(Ile) + 11 Leu-tRNA(Leu) + 16 Lys-tRNA(Lys) + 6 Met-tRNA(Met) + 7 Phe-tRNA(Phe) + 10 Pro-tRNA(Pro) + 5 Ser-tRNA(Ser) + 15 Thr-tRNA(Thr) + 5 Trp-tRNA(Trp) + 11 Tyr-tRNA(Tyr) + 18 Val-tRNA(Val) -> 722 H+ + 722 phosphate + 361 ADP + 361 GDP + 14 tRNA(Ala) + 8 tRNA(Arg) + 8 tRNA(Asn) + 10 tRNA(Asp) + 3 tRNA(Gln) + 14 tRNA(Glu) + 9 tRNA(Gly) + 5 tRNA(His) + 5 tRNA(Ile) + 11 tRNA(Leu) + 16 tRNA(Lys) + 6 tRNA(Met) + 7 tRNA(Phe) + 10 tRNA(Pro) + 5 tRNA(Ser) + 15 tRNA(Thr) + 5 tRNA(Trp) + 11 tRNA(Tyr) + 18 tRNA(Val) + YEL066W_peptide | cytoplasm | - | - | -
r_YEL069C_peptide_translation | 2262 H2O + 1131 ATP + 1131 GTP + 36 Ala-tRNA(Ala) + 19 Arg-tRNA(Arg) + 17 Asn-tRNA(Asn) + 21 Asp-tRNA(Asp) + 14 Cys-tRNA(Cys) + 13 Gln-tRNA(Gln) + 27 Glu-tRNA(Glu) + 53 Gly-tRNA(Gly) + 6 His-tRNA(His) + 48 Ile-tRNA(Ile) + 53 Leu-tRNA(Leu) + 29 Lys-tRNA(Lys) + 17 Met-tRNA(Met) + 40 Phe-tRNA(Phe) + 22 Pro-tRNA(Pro) + 44 Ser-tRNA(Ser) + 25 Thr-tRNA(Thr) + 13 Trp-tRNA(Trp) + 25 Tyr-tRNA(Tyr) + 43 Val-tRNA(Val) -> 2262 H+ + 2262 phosphate + 1131 ADP + 1131 GDP + 36 tRNA(Ala) + 19 tRNA(Arg) + 17 tRNA(Asn) + 21 tRNA(Asp) + 14 tRNA(Cys) + 13 tRNA(Gln) + 27 tRNA(Glu) + 53 tRNA(Gly) + 6 tRNA(His) + 48 tRNA(Ile) + 53 tRNA(Leu) + 29 tRNA(Lys) + 17 tRNA(Met) + 40 tRNA(Phe) + 22 tRNA(Pro) + 44 tRNA(Ser) + 25 tRNA(Thr) + 13 tRNA(Trp) + 25 tRNA(Tyr) + 43 tRNA(Val) + YEL069C_peptide | cytoplasm | - | - | -
r_YEL070W_peptide_translation | 2014 H2O + 1007 ATP + 1007 GTP + 36 Ala-tRNA(Ala) + 20 Arg-tRNA(Arg) + 18 Asn-tRNA(Asn) + 33 Asp-tRNA(Asp) + 7 Cys-tRNA(Cys) + 11 Gln-tRNA(Gln) + 33 Glu-tRNA(Glu) + 30 Gly-tRNA(Gly) + 13 His-tRNA(His) + 27 Ile-tRNA(Ile) + 47 Leu-tRNA(Leu) + 36 Lys-tRNA(Lys) + 21 Met-tRNA(Met) + 14 Phe-tRNA(Phe) + 31 Pro-tRNA(Pro) + 22 Ser-tRNA(Ser) + 32 Thr-tRNA(Thr) + 6 Trp-tRNA(Trp) + 24 Tyr-tRNA(Tyr) + 42 Val-tRNA(Val) -> 2014 H+ + 2014 phosphate + 1007 ADP + 1007 GDP + 36 tRNA(Ala) + 20 tRNA(Arg) + 18 tRNA(Asn) + 33 tRNA(Asp) + 7 tRNA(Cys) + 11 tRNA(Gln) + 33 tRNA(Glu) + 30 tRNA(Gly) + 13 tRNA(His) + 27 tRNA(Ile) + 47 tRNA(Leu) + 36 tRNA(Lys) + 21 tRNA(Met) + 14 tRNA(Phe) + 31 tRNA(Pro) + 22 tRNA(Ser) + 32 tRNA(Thr) + 6 tRNA(Trp) + 24 tRNA(Tyr) + 42 tRNA(Val) + YEL070W_peptide | cytoplasm | - | - | -
r_YEL071W_peptide_translation | 1990 H2O + 995 ATP + 995 GTP + 34 Ala-tRNA(Ala) + 17 Arg-tRNA(Arg) + 32 Asn-tRNA(Asn) + 35 Asp-tRNA(Asp) + 6 Cys-tRNA(Cys) + 12 Gln-tRNA(Gln) + 26 Glu-tRNA(Glu) + 36 Gly-tRNA(Gly) + 14 His-tRNA(His) + 30 Ile-tRNA(Ile) + 47 Leu-tRNA(Leu) + 40 Lys-tRNA(Lys) + 12 Met-tRNA(Met) + 24 Phe-tRNA(Phe) + 20 Pro-tRNA(Pro) + 34 Ser-tRNA(Ser) + 20 Thr-tRNA(Thr) + 3 Trp-tRNA(Trp) + 19 Tyr-tRNA(Tyr) + 36 Val-tRNA(Val) -> 1990 H+ + 1990 phosphate + 995 ADP + 995 GDP + 34 tRNA(Ala) + 17 tRNA(Arg) + 32 tRNA(Asn) + 35 tRNA(Asp) + 6 tRNA(Cys) + 12 tRNA(Gln) + 26 tRNA(Glu) + 36 tRNA(Gly) + 14 tRNA(His) + 30 tRNA(Ile) + 47 tRNA(Leu) + 40 tRNA(Lys) + 12 tRNA(Met) + 24 tRNA(Phe) + 20 tRNA(Pro) + 34 tRNA(Ser) + 20 tRNA(Thr) + 3 tRNA(Trp) + 19 tRNA(Tyr) + 36 tRNA(Val) + YEL071W_peptide | cytoplasm | - | - | -
r_YER003C_peptide_translation | 1722 H2O + 861 ATP + 861 GTP + 32 Ala-tRNA(Ala) + 15 Arg-tRNA(Arg) + 22 Asn-tRNA(Asn) + 31 Asp-tRNA(Asp) + 5 Cys-tRNA(Cys) + 19 Gln-tRNA(Gln) + 31 Glu-tRNA(Glu) + 24 Gly-tRNA(Gly) + 11 His-tRNA(His) + 26 Ile-tRNA(Ile) + 36 Leu-tRNA(Leu) + 37 Lys-tRNA(Lys) + 11 Met-tRNA(Met) + 25 Phe-tRNA(Phe) + 28 Pro-tRNA(Pro) + 30 Ser-tRNA(Ser) + 13 Thr-tRNA(Thr) + 2 Trp-tRNA(Trp) + 11 Tyr-tRNA(Tyr) + 21 Val-tRNA(Val) -> 1722 H+ + 1722 phosphate + 861 ADP + 861 GDP + 32 tRNA(Ala) + 15 tRNA(Arg) + 22 tRNA(Asn) + 31 tRNA(Asp) + 5 tRNA(Cys) + 19 tRNA(Gln) + 31 tRNA(Glu) + 24 tRNA(Gly) + 11 tRNA(His) + 26 tRNA(Ile) + 36 tRNA(Leu) + 37 tRNA(Lys) + 11 tRNA(Met) + 25 tRNA(Phe) + 28 tRNA(Pro) + 30 tRNA(Ser) + 13 tRNA(Thr) + 2 tRNA(Trp) + 11 tRNA(Tyr) + 21 tRNA(Val) + YER003C_peptide | cytoplasm | - | - | -